filtered-Reactions.tbl (DriesClose/Validation-PaRMMoSaHN): detoxification of reactive carbonyls in chloroplasts
Organism: an organism or community that the file does not name
29 reactions and 5 genes.

- NADP + Ethanol <-> H+ + NADPH + Acetaldehyde in the cytosol. Ethanol:NADP+ oxidoreductase (EC 1.1.1.2), encoded by BPNJPA_10250.
- NAD + Glycerol <-> H+ + NADH + D-Glyceraldehyde in the cytosol. Glycerol:NAD+ oxidoreductase (EC 1.1.1.1), encoded by BPNJPA_00280 or BPNJPA_00800 or BPNJPA_09320 or BPNJPA_12300.
- NADP + Glycerol <-> H+ + NADPH + D-Glyceraldehyde in the cytosol. Glycerol:NADP+ oxidoreductase (EC 1.1.1.2), encoded by BPNJPA_00280 or BPNJPA_09320 or BPNJPA_10250 or BPNJPA_12300.
- NADP + Xylitol <-> H+ + NADPH + Xylose in the cytosol. Xylitol:NADP+ oxidoreductase (EC 1.1.1.21, 1.1.1.139), encoded by BPNJPA_00280 or BPNJPA_09320 or BPNJPA_12300.
- NAD + L-Lyxitol <-> H+ + NADH + L-Arabinose in the cytosol. L-Arabitol:NAD+ 1-oxidoreductase (EC 1.1.1.21, 1.1.1.139), encoded by BPNJPA_00280 or BPNJPA_09320 or BPNJPA_12300.
- NADP + L-Lyxitol <-> H+ + NADPH + L-Arabinose in the cytosol. L-Arabitol:NADP+ 1-oxidoreductase (EC 1.1.1.21, 1.1.1.139), encoded by BPNJPA_00280 or BPNJPA_09320 or BPNJPA_12300.
- NADP + Sorbitol <-> H+ + D-Glucose + NADPH in the cytosol. D-Glucitol:NADP+ 1-oxidoreductase (EC 1.1.1.21, 1.1.1.139), encoded by BPNJPA_00280 or BPNJPA_09320 or BPNJPA_12300.
- NADP + 1,2-Propanediol <-> H+ + NADPH + Lactaldehyde in the cytosol. Propane-1,2-diol:NAD+ 1-oxidoreductase (EC 1.1.1.21, 1.1.1.139), encoded by BPNJPA_00280 or BPNJPA_09320 or BPNJPA_12300.
- NAD + Lactaldehyde <-> H+ + NADH + 2-Oxopropanal in the cytosol. Lactaldehyde:NAD+ 1-oxidoreductase (EC 1.1.1.21, 1.1.1.139), encoded by BPNJPA_00280 or BPNJPA_09320 or BPNJPA_12300.
- NAD + D-Lactaldehyde <-> H+ + NADH + 2-Oxopropanal in the cytosol. (R)-Lactaldehyde:NAD+ oxidoreductase (EC 1.1.1.78), encoded by BPNJPA_00280 or BPNJPA_09320 or BPNJPA_12300.
- NAD + L-Lactaldehyde <-> H+ + NADH + 2-Oxopropanal in the cytosol. Lactaldehyde:NAD+ 1-oxidoreductase (EC 1.1.1.21, 1.1.1.139), encoded by BPNJPA_00280 or BPNJPA_09320 or BPNJPA_12300.
- NADP + Tryptophol <-> H+ + NADPH + Indoleacetaldehyde in the cytosol. indole-3-ethanol:NADP+ oxidoreductase (EC 1.1.1.2), encoded by BPNJPA_10250.
- NADP + 6-Hydroxyhexanoate <-> H+ + NADPH + 6-Oxohexanoate in the cytosol. 6-Hydroxyhexanoate:NADP+ oxidoreductase (EC 1.1.1.2), encoded by BPNJPA_10250.
- NAD + Alditol <-> H+ + NADH + Aldose in the cytosol. Alditol:NAD+ 1-oxidoreductase (EC 1.1.1.21, 1.1.1.139), encoded by BPNJPA_00280 or BPNJPA_09320 or BPNJPA_12300.
- NADP + Alditol <-> H+ + NADPH + Aldose in the cytosol. Alditol:NADP+ 1-oxidoreductase (EC 1.1.1.21, 1.1.1.139), encoded by BPNJPA_00280 or BPNJPA_09320 or BPNJPA_12300.
- H+ + NADH + Galactose <-> NAD + Dulcose in the cytosol. galactitol:NAD+ 1-oxidoreductase (EC 1.1.1.21, 1.1.1.139), encoded by BPNJPA_00280 or BPNJPA_09320 or BPNJPA_12300.
- H+ + NADPH + Galactose <-> NADP + Dulcose in the cytosol. galactitol:NADP+ 1-oxidoreductase (EC 1.1.1.21, 1.1.1.139), encoded by BPNJPA_00280 or BPNJPA_09320 or BPNJPA_12300.
- H+ + NADH + beta D-Galactose <-> NAD + Dulcose in the cytosol. galactitol:NAD+ 1-oxidoreductase (EC 1.1.1.21, 1.1.1.139), encoded by BPNJPA_00280 or BPNJPA_09320 or BPNJPA_12300.
- H+ + NADH + alpha-D-Galactose <-> NAD + Dulcose in the cytosol. galactitol:NAD+ 1-oxidoreductase (EC 1.1.1.21, 1.1.1.139), encoded by BPNJPA_00280 or BPNJPA_09320 or BPNJPA_12300.
- H+ + NADPH + beta D-Galactose <-> NADP + Dulcose in the cytosol. galactitol:NADP+ 1-oxidoreductase (EC 1.1.1.21, 1.1.1.139), encoded by BPNJPA_00280 or BPNJPA_09320 or BPNJPA_12300.
- H+ + NADPH + alpha-D-Galactose <-> NADP + Dulcose in the cytosol. galactitol:NADP+ 1-oxidoreductase (EC 1.1.1.21, 1.1.1.139), encoded by BPNJPA_00280 or BPNJPA_09320 or BPNJPA_12300.
- NADP + Xylitol <-> H+ + NADPH + alpha-D-Xylose in the cytosol. xylitol:NADP+ oxidoreductase (EC 1.1.1.21, 1.1.1.139), encoded by BPNJPA_00280 or BPNJPA_09320 or BPNJPA_12300.
- NADP + Xylitol <-> H+ + NADPH + beta-D-Xylose in the cytosol. xylitol:NADP+ oxidoreductase (EC 1.1.1.21, 1.1.1.139), encoded by BPNJPA_00280 or BPNJPA_09320 or BPNJPA_12300.
- NAD + L-Lyxitol <-> H+ + NADH + beta-L-Arabinose in the cytosol. L-Arabitol:NAD+ 1-oxidoreductase (EC 1.1.1.21, 1.1.1.139), encoded by BPNJPA_00280 or BPNJPA_09320 or BPNJPA_12300.
- NADP + L-Lyxitol <-> H+ + NADPH + beta-L-Arabinose in the cytosol. L-Arabitol:NADP+ 1-oxidoreductase (EC 1.1.1.21, 1.1.1.139), encoded by BPNJPA_00280 or BPNJPA_09320 or BPNJPA_12300.
- NAD + L-Lyxitol <-> H+ + NADH + alpha-L-Arabinose in the cytosol. L-Arabitol:NAD+ 1-oxidoreductase (EC 1.1.1.21, 1.1.1.139), encoded by BPNJPA_00280 or BPNJPA_09320 or BPNJPA_12300.
- NADP + L-Lyxitol <-> H+ + NADPH + alpha-L-Arabinose in the cytosol. L-Arabitol:NADP+ 1-oxidoreductase (EC 1.1.1.21, 1.1.1.139), encoded by BPNJPA_00280 or BPNJPA_09320 or BPNJPA_12300.
- NADP + (2S)-propane-1,2-diol <-> H+ + NADPH + L-Lactaldehyde in the cytosol. Propane-1,2-diol:NAD+ 1-oxidoreductase (EC 1.1.1.21, 1.1.1.139), encoded by BPNJPA_00280 or BPNJPA_09320 or BPNJPA_12300.
- NADP + (R)-1,2-Propanediol <-> H+ + NADPH + D-Lactaldehyde in the cytosol. Propane-1,2-diol:NAD+ 1-oxidoreductase (EC 1.1.1.21, 1.1.1.139), encoded by BPNJPA_00280 or BPNJPA_09320 or BPNJPA_12300.

Genes: BPNJPA_10250, BPNJPA_00280, BPNJPA_00800, BPNJPA_09320, BPNJPA_12300